Phenylalanine Tyrosine Tryptophan Biosynthesis in Thermotoga maritima MSB8
Subsystem of Result_T_maritima_iTZ479 (ankueken/SCC), a genome-scale metabolic model of Thermotoga maritima MSB8. It holds 19 reactions and 12 genes.

reaction | equation | compartment | EC | gene rule | PMID
anthranilate phosphoribosyltransferase | Anthranilate + 5-Phospho-alpha-D-ribose 1-diphosphate → Diphosphate + N-(5-Phospho-D-ribosyl)anthranilate | cytosol | 2.4.2.18 | TM_0142 or TM_0141 | -
phosphoribosylanthranilate isomerase | N-(5-Phospho-D-ribosyl)anthranilate → 1-(2-Carboxyphenylamino)-1-deoxy-D-ribulose 5-phosphate | cytosol | 5.3.1.24 | TM_0139 | -
indole-3-glycerol-phosphate synthase | 1-(2-Carboxyphenylamino)-1-deoxy-D-ribulose 5-phosphate + H+ → C'-(3-Indolyl)-glycerol 3-phosphate + CO2 + H2O | cytosol | 4.1.1.48 | TM_0140 | -
tryptophan synthase (indoleglycerol phosphate) | C'-(3-Indolyl)-glycerol 3-phosphate + L-Serine → Glyceraldehyde 3-phosphate + H2O + L-Tryptophan | cytosol | - | TM_0137 and TM_0138 and TM_0539 | -
tryptophan synthase (indoleglycerol phosphate) | Glyceraldehyde 3-phosphate + H2O + L-Tryptophan → C'-(3-Indolyl)-glycerol 3-phosphate + L-Serine | cytosol | - | TM_0137 and TM_0138 and TM_0539 | -
tryptophan synthase (indoleglycerol phosphate) | C'-(3-Indolyl)-glycerol 3-phosphate → Glyceraldehyde 3-phosphate + Indole | cytosol | 4.1.2.8, 4.2.1.20 | TM_0137 | -
tryptophan synthase (indole) | Indole + L-Serine → H2O + L-Tryptophan | cytosol | 4.2.1.122, 4.2.1.20 | TM_0138 or TM_0539 | -
phosphoribosylanthranilate isomerase | 1-(2-Carboxyphenylamino)-1-deoxy-D-ribulose 5-phosphate → N-(5-Phospho-D-ribosyl)anthranilate | cytosol | 5.3.1.24 | TM_0139 | -
anthranilate synthase | chorismate + L-Glutamine → Anthranilate + L-Glutamate + H+ + Pyruvate | cytosol | 4.1.3.27 | TM_0141 or TM_0142 | -
phenylalanine transaminase | L-Glutamate + Phenylpyruvate → 2-Oxoglutarate + L-Phenylalanine | cytosol | 2.6.1.1, 2.6.1.5, 2.6.1.57 | TM_1040 or (TM_1698 or TM_1255) | -
phenylalanine transaminase | 2-Oxoglutarate + L-Phenylalanine → L-Glutamate + Phenylpyruvate | cytosol | 2.6.1.1, 2.6.1.5, 2.6.1.57 | TM_1040 or (TM_1698 or TM_1255) | -
tyrosine transaminase | 3-(4-Hydroxyphenyl)pyruvate + L-Glutamate → 2-Oxoglutarate + L-Tyrosine | cytosol | 2.6.1.1, 2.6.1.5, 2.6.1.57 | TM_1040 or (TM_1698 or TM_1255) | -
tyrosine transaminase | 2-Oxoglutarate + L-Tyrosine → 3-(4-Hydroxyphenyl)pyruvate + L-Glutamate | cytosol | 2.6.1.1, 2.6.1.5, 2.6.1.57 | TM_1040 or (TM_1698 or TM_1255) | -
prephenate dehydrogenase reversible | 3-(4-Hydroxyphenyl)pyruvate + CO2 + Nicotinamide adenine dinucleotide - reduced → Nicotinamide adenine dinucleotide + Prephenate | cytosol | - | TM_0344 | -
chorismate mutase reversible | Prephenate → chorismate | cytosol | - | TM_0155 | -
chorismate mutase reversible | chorismate → Prephenate | cytosol | - | TM_0155 | -
prephenate dehydratase | H+ + Prephenate → CO2 + H2O + Phenylpyruvate | cytosol | - | TM_0155 | -
prephenate dehydratase | CO2 + H2O + Phenylpyruvate → H+ + Prephenate | cytosol | - | TM_0155 | -
prephenate dehydrogenase reversible | Nicotinamide adenine dinucleotide + Prephenate → 3-(4-Hydroxyphenyl)pyruvate + CO2 + Nicotinamide adenine dinucleotide - reduced | cytosol | - | TM_0344 | -